One subsystem of AGORA2 Streptococcus mutans 8ID3, a genome-scale metabolic model of Streptococcus mutans 8ID3, version 2.01: 61 reactions and 35 genes.

- CMP + 2 H+ + Plasmenylethanolamine <-> 1-Alkenyl-2-acylglycerol + CDP-ethanolamine(1-) in the cytosol. R07384, encoded by SMU10_RS01250 or WP_002262090.1.
- N-Acetyl-beta-D-mannosaminyl-1,4-N-acetyl-D- glucosaminyldiphosphoundecaprenol + 45 CDPglycerol <-> 45 CMP + 45 H+ + Prenol-45n teichoic acid in the cytosol. CDP-glycerol polyglycerophosphate glycerophosphotransferase, no gene assigned.
- 45 D-alanine + 45 ATP + Prenol-45n teichoic acid -> 45 AMP + 45 H2O + 45 Diphosphate + Prenol-45n teichoic acid-alanine substituted in the cytosol. D-alanine-polyphosphoribitol ligase, encoded by (dltC or SMU10_RS00905) and SMU10_RS00915 and SMU10_RS00900 and SMU10_RS00910.
- Peptidoglycan polymer (n-1 subunits) + Prenol-45n teichoic acid-alanine substituted <-> glycerol teichoic acid (n=45), linked, D-ala substituted + Undecaprenyl phosphate in the cytosol. Teichoic acid D-alanine substituted export, no gene assigned.
- UDP-N-acetyl-alpha-D-glucosamine(2-) + Undecaprenyl phosphate -> UMP + Undecaprenyl diphospho N-acetyl-glucosamine in the cytosol. UDP-N-acetylglucosamine:undecaprenylphosphate N-acetylglucosamine -1-phosphate transferase (EC 2.7.8.33), encoded by SMU10_RS07230.
- H2O + 30 UDP-N-acetyl-D-galactosamine(2-) + 30 UDPglucose <-> minor teichoic acid (acetylgalactosamine glucose phosphate, n=30) + 30 UDP + 30 UMP in the cytosol. Minor teichoic acid synthesis (n=30), no gene assigned.
- UDP-N-acetylmuramoyl-L-alanyl-gamma-D-glutamyl-L-lysyl-D-alanyl-D-alanine + Undecaprenyl phosphate -> Undecaprenyl-diphospho-N-acetylmuramoyl-L-alanyl-gamma-D-glutamyl-L-lysyl-D-alanyl-D-alanine + UMP in the cytosol. phospho-N-acetylmuramoyl-pentapeptide-transferase (gamma-glutamate) (EC 2.7.8.13), encoded by WP_002262090.1 or SMU10_RS01250.
- Undecaprenyl-diphospho-N-acetylmuramoyl-L-alanyl-gamma-D-glutamyl-L-lysyl-D-alanyl-D-alanine + UDP-N-acetyl-alpha-D-glucosamine(2-) -> H+ + Undecaprenyl-diphospho-N-acetylmuramoyl-(N-acetylglucosamine)-L-alanyl-gamma-D-glutamyl-L-lysyl-D-alanyl-D-alanine + UDP in the cytosol. UDP-N-acetylglucosamine-N-acetylmuramyl-(pentapeptide)pyrophosphoryl-undecaprenol N-acetylglucosamine transferase (EC 2.4.1.227), encoded by I6L88_RS06330 or SMU10_RS06115.
- ATP + Ammonium + Undecaprenyl-diphospho-N-acetylmuramoyl-(N-acetylglucosamine)-L-alanyl-gamma-D-glutamyl-L-lysyl-D-alanyl-D-alanine -> ADP + H+ + phosphate + Undecaprenyl-diphospho-N-acetylmuramoyl-(N-acetylglucosamine)-L-alanyl-D-isoglutaminyl-L-lysyl-D-alanyl-D-alanine in the cytosol. glutamine synthetase (uaaGgla) (EC 6.3.1.2), encoded by SMU10_RS06585.
- Undecaprenyl phosphate + UDP-N-acetylmuramoyl-L-alanyl-D-glutamyl-meso-2,6-diaminopimeloyl-D-alanyl-D-alanine -> Undecaprenyl-diphospho-N-acetylmuramoyl-L-alanyl-D-glutamyl-meso-2,6-diaminopimeloyl-D-alanyl-D-alanine + UMP in the cytosol. phospho-N-acetylmuramoyl-pentapeptide-transferase (meso-2,6-diaminopimelate) (EC 2.7.8.13), encoded by SMU10_RS01250 or WP_002262090.1.
- UDP-N-acetyl-alpha-D-glucosamine(2-) + Undecaprenyl-diphospho-N-acetylmuramoyl-L-alanyl-D-glutamyl-meso-2,6-diaminopimeloyl-D-alanyl-D-alanine -> H+ + Undecaprenyl-diphospho-N-acetylmuramoyl-(N-acetylglucosamine)-L-ala-D-glu-meso-2,6-diaminopimeloyl-D-ala-D-ala + UDP in the cytosol. UDP-N-acetylglucosamine-N-acetylmuramyl-(pentapeptide)pyrophosphoryl-undecaprenol N-acetylglucosamine transferase (EC 2.4.1.227), encoded by I6L88_RS06330 or SMU10_RS06115.
- ATP + Ammonium + Undecaprenyl-diphospho-N-acetylmuramoyl-(N-acetylglucosamine)-L-ala-D-glu-meso-2,6-diaminopimeloyl-D-ala-D-ala -> ADP + H+ + phosphate + Undecaprenyl-diphospho-N-acetylmuramoyl-(N-acetylglucosamine)-L-alanyl-D-glutaminyl-meso-2,6-diaminopimeloyl-D-alanyl-D-alanine in the cytosol. glutamine synthetase (uaagmda) (EC 6.3.1.2), encoded by SMU10_RS06585.
- Peptidoglycan polymer (n-1 subunits) + H+ + Undecaprenyl-diphospho-N-acetylmuramoyl-(N-acetylglucosamine)-L-ala-D-glu-meso-2,6-diaminopimeloyl-D-ala-D-ala -> Peptidoglycan polymer (n subunits) + CO2 + Undecaprenyl diphosphate in the cytosol. Peptidoglycan subunit synthesis, encoded by SMU10_RS09085 or SMU10_RS02500 or SMU10_RS04675.
- H2O + Undecaprenyl diphosphate -> H+ + phosphate + Undecaprenyl phosphate in the cytosol. undecaprenyl-diphosphatase (EC 3.6.1.27), encoded by WP_002262750.1 or SMU10_RS07220.
- Peptidoglycan polymer (n-1 subunits) + Prenol-45n teichoic acid-glucose substituted <-> glycerol teichoic acid (n=45), linked, glucose substituted + Undecaprenyl phosphate in the cytosol. Teichoic acid glucose substituted export, no gene assigned.
- Peptidoglycan polymer (n-1 subunits) + Prenol-45n teichoic acid <-> glycerol teichoic acid (n=45), linked, unsubstituted + Undecaprenyl phosphate in the cytosol. Teichoic acid unsubstituted export, no gene assigned.
- Prenol-45n teichoic acid + 45 UDPglucose <-> 45 H+ + Prenol-45n teichoic acid-glucose substituted + 45 UDP in the cytosol. Polyglycerol-phosphate alpha-glucosyltransferase, no gene assigned.
- Ethanolamine -> Acetaldehyde + Ammonium in the cytosol. Ethanolamine ammonia-lyase (EC 4.3.1.7), encoded by SMU10_RS07765 or WP_002263398.1.
- Acetyl-CoA + D-Glucosamine 1-phosphate -> N-Acetyl-D-glucosamine 1-phosphate + CoA + H+ in the cytosol. glucosamine-1-phosphate N-acetyltransferase (EC 2.3.1.157), encoded by 857153.3.1493_5_4.peg.
- ATP + Ammonium + Undecaprenyl-diphospho-N-acetylmuramoyl-(N-acetylglucosamine)-L-alanyl-D-glutamyl-L-lysyl-D-alanyl-D-alanine -> ADP + H+ + phosphate + Undecaprenyl-diphospho-N-acetylmuramoyl-(N-acetylglucosamine)-L-alanyl-D-glutaminyl-L-lysyl-D-alanyl-D-alanine in the cytosol. glutamine synthetase (uaaAgld) (EC 6.3.1.2), encoded by SMU10_RS06585.
- Glycerol 3-phosphate + fa6coa,Iso-C16:0 CoA Isohexadecanoyl-CoA <-> 1-hexadecanoyl-sn-glycerol 3-phosphate + CoA in the cytosol. Hexadecanoyl(palmitoyl)-glycerol-3-phosphate O-acyltransferase, encoded by WP_002263883.1 or (SMU10_RS02560 and SMU10_RS04945).
- 1,2-Diisoheptadecanoyl-sn-glycerol + UDPglucose <-> H+ + Monoglucosyl-1,2 diisoheptadecanoylglycerol + UDP in the cytosol. isoheptadecanoyl-UDP-glucosyltransferase (monoglucosyl), no gene assigned.
- Monoglucosyl-1,2 diisoheptadecanoylglycerol + UDPglucose <-> Diglucosyl-1,2 diisoheptadecanoylglycerol + H+ + UDP in the cytosol. isoheptadecanoyl-UDP-glucosyltransferase (diglucosyl), no gene assigned.
- 24 CDPglycerol + Diglucosyl-1,2 diisoheptadecanoylglycerol <-> 24 CMP + 24 H+ + Isoheptadecanoyllipoteichoic acid (n=24), linked, unsubstituted in the cytosol. isoheptadecanoyl-lipoteichoic acid synthesis (n=24), linked, unsubstituted (EC 2.7.8.12), no gene assigned.
- Isoheptadecanoyllipoteichoic acid (n=24), linked, unsubstituted + 24 UDPglucose <-> 24 H+ + Isoheptadecanoyllipoteichoic acid (n=24), linked, glucose substituted + 24 UDP in the cytosol. Isoheptadecanoyl-lipoteichoic acid synthesis n=24 linked glucose substituted, no gene assigned.
- 24 D-alanine + 24 ATP + Isoheptadecanoyllipoteichoic acid (n=24), linked, unsubstituted -> 24 AMP + 24 H2O + Isoheptadecanoyllipoteichoic acid (n=24), linked, D-alanine substituted + 24 Diphosphate in the cytosol. Isoheptadecanoyl-lipoteichoic acid synthesis n=24 unlinked D-alanine substituted, encoded by SMU10_RS00900.
- Isoheptadecanoyllipoteichoic acid (n=24), linked, unsubstituted + 24 UDP-N-acetyl-alpha-D-glucosamine(2-) <-> 24 H+ + Isoheptadecanoyllipoteichoic acid (n=24), linked, N-acetyl-D-glucosamine + 24 UDP in the cytosol. isoheptadecanoyl-lipoteichoic acid synthesis (n=24), linked, N-acetylglucosamine substituted (EC 2.7.8.-), encoded by SMU10_RS07230.
- D-Glucosamine 1-phosphate <-> D-Glucosamine 6-phosphate in the cytosol. phosphoglucosamine mutase (EC 5.4.2.10), encoded by 857153.3.1432_3.peg.
- Glycerol 3-phosphate + Stearoyl-CoA (n-C18:0CoA) -> 1-octadecanoyl-sn-glycerol 3-phosphate + CoA in the cytosol. Stearoyl-glycerol-3-phosphate O-acyltransferase, encoded by WP_002263883.1 or (SMU10_RS02560 and SMU10_RS04945).
- 1,2-Diacyl-sn-glycerol (dioctadecanoyl, n-C18:0) + UDPglucose -> H+ + Monoglucosyl-1,2 distearoylglycerol + UDP in the cytosol. Stearoyl-UDP-glucosyltransferase monoglucosyl, no gene assigned.
- Monoglucosyl-1,2 distearoylglycerol + UDPglucose -> Diglucosyl-1,2 distearoylglycerol + H+ + UDP in the cytosol. Stearoyl-UDP-glucosyltransferase diglucosyl, no gene assigned.
- 24 CDPglycerol + Diglucosyl-1,2 distearoylglycerol <-> 24 CMP + 24 H+ + Stearoyllipoteichoic acid (n=24), linked, unsubstituted in the cytosol. stearoyl-lipoteichoic acid synthesis (n=24), linked, unsubstituted (EC 2.7.8.12), no gene assigned.
- Stearoyllipoteichoic acid (n=24), linked, unsubstituted + 24 UDPglucose <-> 24 H+ + Stearoyllipoteichoic acid (n=24), linked, glucose substituted + 24 UDP in the cytosol. Stearoyl-lipoteichoic acsd synthesis n=24 linked glucose substituted, no gene assigned.
- 24 D-alanine + 24 ATP + Stearoyllipoteichoic acid (n=24), linked, unsubstituted -> 24 AMP + 24 H2O + 24 Diphosphate + Stearoyllipoteichoic acid (n=24), linked, D-alanine substituted in the cytosol. Stearoyl-lipoteichoic acid synthesis n=24 unlinked D-alanine substituted, encoded by SMU10_RS00900.
- Stearoyllipoteichoic acid (n=24), linked, unsubstituted + 24 UDP-N-acetyl-alpha-D-glucosamine(2-) <-> 24 H+ + Stearoyllipoteichoic acid (n=24), linked, N-acetyl-D-glucosamine + 24 UDP in the cytosol. stearoyl-lipoteichoic acid synthesis (n=24), linked, N-acetylglucosamine substituted (EC 2.7.8.-), encoded by SMU10_RS07230.
- Glycerol 3-phosphate + Tetradecanoyl-CoA (n-C14:0CoA) <-> 1-tetradecanoyl-sn-glycerol 3-phosphate + CoA in the cytosol. Tetradecanoyl-CoA(myristoyl)-glycerol-3-phosphate O-acyltransferase, encoded by WP_002263883.1 or (SMU10_RS04945 and SMU10_RS02560).
- dTDP-4-dehydro-6-deoxy-alpha-D-glucose(2-) -> dTDP-4-dehydro-6-deoxy-L-mannose(2-) in the cytosol. DTDP-4-Dehydrorhamnose 3, 5-Epimerase (EC 5.1.3.13), encoded by SMU10_RS03930 or WP_002263085.1.
- 24 CDPglycerol + Diglucosyl-1,2 dianteisoheptadecanoylglycerol <-> Anteisoheptadecanoyllipoteichoic acid (n=24), linked, unsubstituted + 24 CMP + 24 H+ in the cytosol. anteisoheptadecanoyl-lipoteichoic acid synthesis (n=24), linked, unsubstituted (EC 2.7.8.12), no gene assigned.
- Anteisoheptadecanoyllipoteichoic acid (n=24), linked, unsubstituted + 24 UDPglucose <-> Anteisoheptadecanoyllipoteichoic acid (n=24), linked, glucose substituted + 24 H+ + 24 UDP in the cytosol. Anteisoheptadecanoyl-lipoteichoic acid synthesis n=24 linked glucose substituted, no gene assigned.
- Anteisoheptadecanoyllipoteichoic acid (n=24), linked, unsubstituted + 24 D-alanine + 24 ATP -> Anteisoheptadecanoyllipoteichoic acid (n=24), linked, D-alanine substituted + 24 AMP + 24 H2O + 24 Diphosphate in the cytosol. Anteisoheptadecanoyl-lipoteichoic acid synthesis n=24 unlinked D-alanine substituted, encoded by SMU10_RS00900.
- Anteisoheptadecanoyllipoteichoic acid (n=24), linked, unsubstituted + 24 UDP-N-acetyl-alpha-D-glucosamine(2-) <-> Anteisoheptadecanoyllipoteichoic acid (n=24), linked, N-acetyl-D-glucosamine + 24 H+ + 24 UDP in the cytosol. anteisoheptadecanoyl-lipoteichoic acid synthesis (n=24), linked, N-acetylglucosamine substituted (EC 2.7.8.-), encoded by SMU10_RS07230.
- 24 D-alanine + 24 ATP + Myristoyllipoteichoic acid (n=24), linked, unsubstituted -> 24 AMP + 24 H2O + Myristoyllipoteichoic acid (n=24), linked, D-alanine substituted + 24 Diphosphate in the cytosol. Myristoyl-lipoteichoic acid synthesis n=24 unlinked D-alanine substituted, encoded by SMU10_RS00900.
- 24 D-alanine + 24 ATP + Palmitoyllipoteichoic acid (n=24), linked, unsubstituted -> 24 AMP + 24 H2O + Palmitoyllipoteichoic acid (n=24), linked, D-alanine substituted + 24 Diphosphate in the cytosol. Palmitoyl-lipoteichoic acid synthesis n=24 unlinked D-alanine substituted, encoded by SMU10_RS00900.
- Anteisopentadecanoyllipoteichoic acid (n=24), linked, unsubstituted + 24 D-alanine + 24 ATP -> Anteisopentadecanoyllipoteichoic acid (n=24), linked, D-alanine substituted + 24 AMP + 24 H2O + 24 Diphosphate in the cytosol. Anteisopentadecanoyl-lipoteichoic acid synthesis n=24 unlinked D-alanine substituted, encoded by SMU10_RS00900.
- 24 D-alanine + 24 ATP + Isotetradecanoyllipoteichoic acid (n=24), linked, unsubstituted -> 24 AMP + 24 H2O + Isotetradecanoyllipoteichoic acid (n=24), linked, D-alanine substituted + 24 Diphosphate in the cytosol. Isotetradecanoyl-lipoteichoic acid synthesis n=24 unlinked D-alanine substituted, encoded by SMU10_RS00900.
- 24 D-alanine + 24 ATP + Isopentadecanoyllipoteichoic acid (n=24), linked, unsubstituted -> 24 AMP + 24 H2O + Isopentadecanoyllipoteichoic acid (n=24), linked, D-alanine substituted + 24 Diphosphate in the cytosol. Isopentadecanoyl-lipoteichoic acid synthesis n=24 unlinked D-alanine substituted, encoded by SMU10_RS00900.
- 24 D-alanine + 24 ATP + Isohexadecanoyllipoteichoic acid (n=24), linked, unsubstituted -> 24 AMP + 24 H2O + Isohexadecanoyllipoteichoic acid (n=24), linked, D-alanine substituted + 24 Diphosphate in the cytosol. Isohexadecanoyl-lipoteichoic acid synthesis n=24 unlinked D-alanine substituted, encoded by SMU10_RS00900.
- Myristoyllipoteichoic acid (n=24), linked, unsubstituted + 24 UDP-N-acetyl-alpha-D-glucosamine(2-) <-> 24 H+ + Myristoyllipoteichoic acid (n=24), linked, N-acetyl-D-glucosamine + 24 UDP in the cytosol. myristoyl-lipoteichoic acid synthesis (n=24), linked, N-acetylglucosamine substituted (EC 2.7.8.-), encoded by SMU10_RS07230.
- Palmitoyllipoteichoic acid (n=24), linked, unsubstituted + 24 UDP-N-acetyl-alpha-D-glucosamine(2-) <-> 24 H+ + Palmitoyllipoteichoic acid (n=24), linked, N-acetyl-D-glucosamine + 24 UDP in the cytosol. palmitoyl-lipoteichoic acid synthesis (n=24), linked, N-acetylglucosamine substituted (EC 2.7.8.-), encoded by SMU10_RS07230.
- Anteisopentadecanoyllipoteichoic acid (n=24), linked, unsubstituted + 24 UDP-N-acetyl-alpha-D-glucosamine(2-) <-> Anteisopentadecanoyllipoteichoic acid (n=24), linked, N-acetyl-D-glucosamine + 24 H+ + 24 UDP in the cytosol. anteisopentadecanoyl-lipoteichoic acid synthesis (n=24), linked, N-acetylglucosamine substituted (EC 2.7.8.-), encoded by SMU10_RS07230.
- Isotetradecanoyllipoteichoic acid (n=24), linked, unsubstituted + 24 UDP-N-acetyl-alpha-D-glucosamine(2-) <-> 24 H+ + Isotetradecanoyllipoteichoic acid (n=24), linked, N-acetyl-D-glucosamine + 24 UDP in the cytosol. isotetradecanoyl-lipoteichoic acid synthesis (n=24), linked, N-acetylglucosamine substituted (EC 2.7.8.-), encoded by SMU10_RS07230.
- Isopentadecanoyllipoteichoic acid (n=24), linked, unsubstituted + 24 UDP-N-acetyl-alpha-D-glucosamine(2-) <-> 24 H+ + Isopentadecanoyllipoteichoic acid (n=24), linked, N-acetyl-D-glucosamine + 24 UDP in the cytosol. isopentadecanoyl-lipoteichoic acid synthesis (n=24), linked, N-acetylglucosamine substituted (EC 2.7.8.-), encoded by SMU10_RS07230.
- Isohexadecanoyllipoteichoic acid (n=24), linked, unsubstituted + 24 UDP-N-acetyl-alpha-D-glucosamine(2-) <-> 24 H+ + Isohexadecanoyllipoteichoic acid (n=24), linked, N-acetyl-D-glucosamine + 24 UDP in the cytosol. isohexadecanoyl-lipoteichoic acid synthesis (n=24), linked, N-acetylglucosamine substituted (EC 2.7.8.-), encoded by SMU10_RS07230.
- H+ + NADPH + UDP-N-acetyl-3-O-(1-carboxyvinyl)-D-glucosamine -> NADP+ + UDP-N-acetylmuramate in the cytosol. UDP-N-acetylenolpyruvoylglucosamine reductase (EC 1.1.1.158), encoded by murB or SMU10_RS07480.
- L-alanine + ATP + UDP-N-acetylmuramate -> ADP + H+ + phosphate + UDP-N-acetylmuramoyl-L-alanine in the cytosol. UDP-N-acetylmuramoyl-L-alanine synthetase (EC 6.3.2.8), encoded by SMU10_RS01090.
- ATP + D-Glutamate + UDP-N-acetylmuramoyl-L-alanine -> ADP + H+ + phosphate + UDP-N-acetylmuramoyl-L-alanyl-D-glutamate in the cytosol. UDP-N-acetylmuramoyl-L-alanyl-D-glutamate synthetase (EC 6.3.2.9), encoded by SMU10_RS06120 or WP_002262065.1.
- ATP + L-lysine + UDP-N-acetylmuramoyl-L-alanyl-D-glutamate <-> ADP + H+ + phosphate + UDP-N-acetylmuramoyl-L-alanyl-alpha-D-glutamyl-L-lysine in the cytosol. UDP-N-acetylmuramoyl-L-alanyl-D-glutamate:L-lysine ligase, encoded by WP_002268013.1 or SMU10_RS06790.
- meso-2,6-Diaminoheptanedioate + ATP + UDP-N-acetylmuramoyl-L-alanyl-D-glutamate -> ADP + H+ + phosphate + UDP-N-acetylmuramoyl-L-alanyl-D-gamma-glutamyl-meso-2,6-diaminopimelate in the cytosol. UDP-N-acetylmuramoyl-L-alanyl-D-glutamyl-meso-2,6-diaminopimelate synthetase (EC 6.3.2.13), no gene assigned.
- D-Alanyl-D-alanine + ATP + UDP-N-acetylmuramoyl-L-alanyl-D-gamma-glutamyl-meso-2,6-diaminopimelate -> ADP + H+ + phosphate + UDP-N-acetylmuramoyl-L-alanyl-D-glutamyl-meso-2,6-diaminopimeloyl-D-alanyl-D-alanine in the cytosol. UDP-N-acetylmuramoyl-L-alanyl-D-glutamyl-meso-2,6-diaminopimeloyl-D-alanyl-D-alanine synthetase (EC 6.3.2.15), no gene assigned.
- Farnesyl diphosphate + 8 Isopentenyl diphosphate -> 8 Diphosphate + Undecaprenyl diphosphate in the cytosol. Undecaprenyl diphosphate synthase (EC 2.5.1.31), encoded by SMU10_RS07005.
- 2-Octaprenyl-6-methoxy-1,4-benzoquinone + S-Adenosyl-L-methionine -> 2-Octaprenyl-3-methyl-6-methoxy-1,4-benzoquinone + S-Adenosyl-L-homocysteine + H+ in the cytosol. URFGTT (EC 2.1.1.-), encoded by 857153.3.1272_13.peg or 857153.3.1274_13.peg.

Subsystem: Cell wall biosynthesis